1906168.0 (lanl/friendlyNets): genome-scale metabolic model of Candidatus Gastranaerophilales bacterium MH_37
File 1906168.0.xml in the GitHub repository lanl/friendlyNets.

The model has 851 reactions, 850 metabolites and 442 genes. Metabolites by compartment: cytosol 787, extracellular space 63.
The model file names no subsystems; reactions are grouped by the subsystem or pathway that their identifiers have in BiGG, VMH, KEGG or MetaCyc, so a group may be only a fragment of its pathway.

Subsystems (reactions, genes):
- Reactions with no subsystem: 203, 163
- Transport: 69, 30
- Exchange and demand reactions: 66, 0
- Purine metabolism: 52, 25
- Pyrimidine metabolism: 36, 24
- Fatty acid biosynthesis: 31, 9
- Lipopolysaccharide biosynthesis: 18, 12
- Glycine, serine and threonine metabolism: 16, 15
- Phenylalanine, tyrosine and tryptophan biosynthesis: 16, 12
- Porphyrin and chlorophyll metabolism: 16, 3
- Cysteine and methionine metabolism: 14, 12
- Glycolysis / Gluconeogenesis: 14, 17
- Lysine biosynthesis: 14, 8
- Folate biosynthesis: 13, 16
- Pantothenate and CoA biosynthesis: 13, 7
- Arginine and proline metabolism: 13, 6
- Terpenoid backbone biosynthesis: 13, 6
- Valine, leucine and isoleucine biosynthesis: 13, 9
- Nicotinate and nicotinamide metabolism: 12, 9
- Alanine, aspartate and glutamate metabolism: 11, 20
- Amino sugar and nucleotide sugar metabolism: 11, 9
- Ubiquinone and other terpenoid-quinone biosynthesis: 11, 3
- Riboflavin metabolism: 9, 5
- Pentose phosphate pathway: 9, 9
- Histidine metabolism: 8, 7
- biotin biosynthesis I: 8, 5
- Peptidoglycan biosynthesis: 7, 5
- Fructose and mannose metabolism: 7, 6
- One carbon pool by folate: 6, 4
- Streptomycin biosynthesis: 5, 9
- Thiamine metabolism: 5, 4
- Starch and sucrose metabolism: 5, 3
- Citrate cycle (TCA cycle): 5, 10
- Propanoate metabolism: 5, 5
- Vitamin B6 metabolism: 4, 4
- superpathway of chorismate metabolism: 4, 1
- Biotin metabolism: 4, 3
- Pyruvate metabolism: 4, 4
- Galactose metabolism: 3, 4
- D-Glutamine and D-glutamate metabolism: 3, 3
- beta-Alanine metabolism: 3, 3
- 6-hydroxymethyl-dihydropterin diphosphate biosynthesis II (Methanocaldococcus): 3, 0
- ubiquinol-8 biosynthesis (eukaryotic): 3, 0
- superpathway of branched chain amino acid biosynthesis: 3, 0
- glycine biosynthesis II: 3, 0
- Glutathione metabolism: 2, 3
- Pentose and glucuronate interconversions: 2, 1
- Phenylalanine metabolism: 2, 6
- Glycerophospholipid metabolism: 2, 1
- Carbon fixation in photosynthetic organisms: 2, 4
- Glyoxylate and dicarboxylate metabolism: 2, 2
- Benzoate degradation: 2, 2
- Butanoate metabolism: 2, 2
- Methane metabolism: 2, 2
- Nitrogen metabolism: 2, 1
- Lysine degradation: 2, 1
- ATP biosynthesis: 2, 6
- D-Alanine metabolism: 2, 2
- Glycerolipid metabolism: 2, 4
- thiazole biosynthesis II (aerobic bacteria): 2, 2
- Lipid A-core biosynthesis (E. coli K-12): 2, 0
- Biosynthesis of siderophore group nonribosomal peptides: 1, 1
- superpathway of (Kdo)2-lipid A biosynthesis: 1, 1
- poly(ribitol phosphate) wall teichoic acid biosynthesis I (B. subtilis): 1, 1
- L-lysine biosynthesis I: 1, 1
- Aminoacyl-tRNA biosynthesis: 1, 1
- rubber biosynthesis: 1, 1
- aerobic respiration I (cytochrome c): 1, 1
- Synthesis and degradation of ketone bodies: 1, 2
- Sulfur metabolism: 1, 1
- enterobacterial common antigen biosynthesis: 1, 1
- Aminobenzoate degradation: 1, 9
- superpathway of histidine, purine, and pyrimidine biosynthesis: 1, 1
- 9-decynoate biosynthesis: 1, 1
- pyruvate fermentation to ethanol II: 1, 1
- thiamine diphosphate biosynthesis I (E. coli): 1, 1
- biotin biosynthesis II: 1, 1
- methylerythritol phosphate pathway I: 1, 1
- glycogen degradation I: 1, 1
- Tryptophan metabolism: 1, 0
- L-lysine degradation VII: 1, 0
- Valine, leucine and isoleucine degradation: 1, 0
- pyridoxal 5'-phosphate biosynthesis II: 1, 0
- superpathway of fatty acid biosynthesis II (plant): 1, 0
- fatty acid elongation -- saturated: 1, 0
- palmitate biosynthesis I (animals and fungi): 1, 0
- Tyrosine metabolism: 1, 0
- L-histidine degradation V: 1, 0
- mixed acid fermentation: 1, 0

Biomass reaction biomass: 0.00280616 Heme + 0.00280616 Siroheme + 0.0311453 phosphatidylethanolamine dioctadecanoyl + 0.0311453 Phosphatidylglycerol dioctadecanoyl + 0.00280616 Mn2+ + 0.00280616 Zn2+ + 0.00280616 Pyridoxal phosphate + 0.0250106 core oligosaccharide lipid A + 0.241799 L-Isoleucine + 0.00280616 Ca2+ + 0.0311453 Stearoylcardiolipin (B. subtilis) + 0.00280616 Cl- + 0.352233 L-Valine + 0.00280616 Calomide + 0.00280616 Tetrahydrofolate + 0.00280616 Ubiquinone-8 + 0.00280616 Fe2+ + 0.0250106 Peptidoglycan polymer (n subunits) + 0.00280616 Menaquinone 8 + 0.00280616 Riboflavin + 0.00280616 NAD + 40.1102 ATP + 0.219088 L-Glutamate + 0.0908319 UTP + 0.00280616 FMN + 0.00280616 Spermidine + 0.00280616 CoA + 0.00280616 Sulfate + 0.427934 L-Alanine + DNA replication + 0.211073 L-Threonine + 0.00280616 10-Formyltetrahydrofolate + 0.00280616 BIOT + 0.00280616 ACP + 0.246697 L-Arginine + 0.00280616 S-Adenosyl-L-methionine + 0.0157642 TTP + Protein biosynthesis + 0.135407 GTP + 0.375389 L-Leucine + 0.00280616 GSH + 0.00280616 Co2+ + 0.00280616 Cu2+ + 0.200831 L-Aspartate + 0.184355 L-Proline + 0.0841036 CTP + 0.00280616 2-Demethylmenaquinone 8 + 0.219088 L-Glutamine + 0.00280616 NADP + 0.00280616 5-Methyltetrahydrofolate + 0.50987 Glycine + 0.154519 L-Phenylalanine + RNA transcription + 0.00280616 Putrescine + 0.0162769 dCTP + 0.200831 L-Asparagine + 0.127801 L-Methionine + 0.00280616 UDP-N-acetylglucosamine + 0.0157642 dATP + 0.0250106 Bactoprenyl diphosphate + 0.120677 L-Tyrosine + 0.0472019 L-Tryptophan + 0.0162769 dGTP + 0.00280616 fe3 + 0.0761465 L-Cysteine + 0.00280616 TPP + 0.0792636 L-Histidine + 35.5403 H2O + 0.00280616 FAD + 0.179456 L-Serine + 0.00280616 K+ + 0.285438 L-Lysine + 0.00280616 Mg => 0.00280616 apo-ACP + Biomass + 0.00280616 Dimethylbenzimidazole + 40 ADP + 40 H+ + 0.4846 PPi + 39.9972 Phosphate + 0.0250106 Peptidoglycan polymer (n-1 subunits) + 0.00280616 Cobinamide